504 (emmaatlls/git_repository_emma): Alternate Carbon and Nitrogen source, Amines and Polyamines Metabolism
Organism: an organism or community that the file does not name
18 reactions and 8 genes.
The model file names no subsystems; reactions are grouped by the subsystem or pathway that their identifiers have in BiGG, VMH, KEGG or MetaCyc, so a group may be only a fragment of its pathway.

1. Carnitine 3 dehydrogenase
   L-Carnitine + NAD+ -> 3 dehydrocarnitine + H+ + NADH  (cytosol)

2. 3 oxoacid CoA transferase  Succinyl CoA dehydrocarnitine
   3 dehydrocarnitine + Succinyl-CoA -> 3 dehydrocarnitine coenzyme A + Succinate  (cytosol)

3. Glycine betaine CoA C acetyltransferase
   CoA + 3 dehydrocarnitine coenzyme A <-> Acetyl-CoA + Glycine betaine coenzyme A  (cytosol)
   Genes: BJFLDI_02651 or BJFLDI_05523

4. Glycine betaine CoA thioesterase
   Glycine betaine coenzyme A + H2O -> CoA + Glycine betaine + H+  (cytosol)

5. Glycine betaine demethylase
   Glycine betaine + H2O + O2 -> N,N-Dimethylglycine + Formaldehyde + Hydrogen peroxide  (cytosol)

6. Dimethylglycine dehydrogenase
   N,N-Dimethylglycine + H2O + NAD+ <-> Formaldehyde + H+ + NADH + Sarcosine  (cytosol)
   Genes: BJFLDI_04426

7. Putrescine Transaminase  pyruvate
   Putrescine + Pyruvate -> 4-Aminobutanal + L-Alanine  (cytosol)
   Genes: BJFLDI_01883

8. Gamma glutamyl delta amino valeric acid hydrolase
   Gamma glutamyl gamma delta Aminovalerate acid + H2O -> 5-Aminopentanoate + L-Glutamate  (cytosol)
   Genes: BJFLDI_01885

9. Gamma glutamyl cadaverine synthase
   1,5-Diaminopentane + ATP + L-Glutamate -> ADP + Gamma glutamyl cadaverine synthase + H+ + Phosphate  (cytosol)
   Genes: BJFLDI_01884

10. Gamma glutamyl cadaverine oxidase
   Gamma glutamyl cadaverine synthase + H2O + O2 -> Gamma glutamyl delta Aminopentanal + Hydrogen peroxide + Ammonium  (cytosol)
   Genes: BJFLDI_05530

11. Gamma glutamyl delta aminovalerate dehydrogenase
   Gamma glutamyl delta Aminopentanal + H2O + NAD+ <-> Gamma glutamyl gamma delta Aminovalerate acid + 2 H+ + NADH  (cytosol)
   Genes: BJFLDI_01882

12. Gamma glutamyl diaminopropane synthase
   1 3 Diaminopropane + ATP + L-Glutamate -> ADP + Gamma glutamyl diaminopropane + H+ + Phosphate  (cytosol)
   Genes: BJFLDI_01884

13. Gamma glutamyl diaminopropane oxidase
   Gamma glutamyl diaminopropane + H2O + O2 -> Gamma glutamyl beta Aminopropion aldehyde + Hydrogen peroxide + Ammonium  (cytosol)

14. Gamma glutamyl beta aminopropionate dehydrogenase
   Gamma glutamyl beta Aminopropion aldehyde + H2O + NAD+ <-> Gamma glutamyl gamma beta Aminopropionate + 2 H+ + NADH  (cytosol)
   Genes: BJFLDI_01882

15. Gamma glutamyl beta aminopropionic acid hydrolase
   Gamma glutamyl gamma beta Aminopropionate + H2O -> Beta-Alanine + L-Glutamate  (cytosol)
   Genes: BJFLDI_01885

16. Gamma glutamyl spermidine synthase
   ATP + L-Glutamate + Spermidine -> ADP + Gamma glutamyl spermidine + H+ + Phosphate  (cytosol)
   Genes: BJFLDI_01884

17. Gamma glutamyl spermidine oxidase
   Gamma glutamyl spermidine + H2O + O2 -> 1 3 Diaminopropane + Gamma-glutamyl-gamma-butyraldehyde + Hydrogen peroxide  (cytosol)
   Genes: BJFLDI_05530

18. Gamma glutamyl gamma aminobutyric acid dehydrogenase
   Gamma-glutamyl-gamma-butyraldehyde + H2O + NAD+ <-> Gamma-glutamyl-gamma aminobutyric acid + 2 H+ + NADH  (cytosol)
   Genes: BJFLDI_01882